Cardiolipin Biosynthesis CL(16:0/16:0/22:5(4Z,7Z,10Z,13Z,16Z)/20:5(5Z,8Z,11Z,14Z,17Z)) (SMP0301483)

Organism: Mus musculus
Category: Metabolite Pathway / Metabolic

Reactions among these elements
1. Dihydroxyacetone phosphate + NADH => Glycerol 3-phosphate + NAD; catalysed by Glycerol-3-phosphate dehydrogenase [NAD(+)], cytoplasmic (Gpd1)

Proteins
Glycerol-3-phosphate dehydrogenase [NAD(+)], cytoplasmic (Gpd1, P13707); Glycerol-3-phosphate dehydrogenase [NAD(+)], cytoplasmic (Gpd1, Q5DTS5); 1-Acyl-sn-glycerol-3-phosphate acyltransferase epsilon (Agpat5, Q9D1E8); 1-acyl-sn-glycerol-3-phosphate acyltransferase epsilon (Agpat5, Q8CGN6); Phosphatidate cytidylyltransferase 2 (Cds2, Q99L43); Phosphatidate cytidylyltransferase 2 (Cds2, Q6NSU1); CDP-diacylglycerol--glycerol-3-phosphate 3-phosphatidyltransferase, mitochondrial (Pgs1, Q8BHF7); CDP-diacylglycerol--glycerol-3-phosphate 3-phosphatidyltransferase, mitochondrial (Pgs1, Q8R4R7); Phosphatidylglycerophosphatase and protein-tyrosine phosphatase 1 (Ptpmt1, Q66GT5); Phosphatidylglycerophosphatase and protein-tyrosine phosphatase 1 (Ptpmt1, Q9D622); Glycerol-3-phosphate acyltransferase; Cardiolipin synthase

Genes in the diagram
Gpam, Crls1

Metabolites
CDP-DG(14:0/14:0); CDP-DG(16:0/14:0); Coenzyme A; Cytidine monophosphate; Cytidine triphosphate; Dihydroxyacetone phosphate; Glycerol 3-phosphate; Hydrogen Ion; LysoPA(16:0/0:0); NAD; NADH; Oleoyl-CoA; PA(16:0/14:0); PG(16:0/16:0); PGP(16:0/14:0); Phosphate; Pyrophosphate; Tetradecanoyl-CoA ; Water

Summary
Cardiolipin (CL) is an important component of the inner mitochondrial membrane where it constitutes about 20% of the total lipid composition. It is essential for the optimal function of numerous enzymes that are involved in mitochondrial energy metabolism (Wikipedia). Cardiolipin biosynthesis occurs mainly in the mitochondria, but there also exists an alternative synthesis route for CDP-diacylglycerol that takes place in the endoplasmic reticulum. This second route may supplement this pathway. All membrane-localized enzymes are coloured dark green in the image. First, dihydroxyacetone phosphate (or glycerone phosphate) from glycolysis is used by the cytosolic enzyme glycerol-3-phosphate dehydrogenase [NAD(+)] to synthesize sn-glycerol 3-phosphate. Second, the mitochondrial outer membrane enzyme glycerol-3-phosphate acyltransferase esterifies an acyl-group to the sn-1 position of sn-glycerol 3-phosphate to form 1-acyl-sn-glycerol 3-phosphate (lysophosphatidic acid or LPA). Third, the enzyme 1-acyl-sn-glycerol-3-phosphate acyltransferase converts LPA into phosphatidic acid (PA or 1,2-diacyl-sn-glycerol 3-phosphate) by esterifying an acyl-group to the sn-2 position of the glycerol backbone. PA is then transferred to the inner mitochondrial membrane to continue cardiolipin synthesis. Fourth, magnesium-dependent phosphatidate cytidylyltransferase catalyzes the conversion of PA into CDP-diacylglycerol. Fifth, CDP-diacylglycerol--glycerol-3-phosphate 3-phosphatidyltransferase synthesizes phosphatidylglycerophosphate (PGP). Sixth, phosphatidylglycerophosphatase and protein-tyrosine phosphatase dephosphorylates PGP to form phosphatidylglycerol (PG). Last, cardiolipin synthase catalyzes the synthesis of cardiolipin by transferring a phosphatidyl group from a second CDP-diacylglycerol to PG. It requires a divalent metal cation cofactor.

References
PMID 3027100, PMID 3755721, PMID 3015943, PMID 1721057, PMID 16682971, PMID 16141072